Pathway: Ribosome - Staphylococcus aureus subsp. aureus 55/2053
KEGG pathway saua03010
Organism: Staphylococcus aureus subsp. aureus 55/2053 (Prokaryotes > Bacteria > Bacilli > Staphylococcus)
The steps and any description are KEGG's general ones. This genome's genes are matched to them by orthology.
Class: Genetic Information Processing > Translation

Genes:
SAAG_03052: 16S ribosomal RNA [K01977]
SAAG_03057: 16S ribosomal RNA [K01977]
SAAG_03060: 16S ribosomal RNA [K01977]
SAAG_03063: 16S ribosomal RNA [K01977]
SAAG_03053: 23S ribosomal RNA [K01980]
SAAG_03056: 23S ribosomal RNA [K01980]
SAAG_03059: 23S ribosomal RNA [K01980]
SAAG_03062: 23S ribosomal RNA [K01980]
SAAG_03054: 5S ribosomal RNA [K01985]
SAAG_03055: 5S ribosomal RNA [K01985]
SAAG_03058: 5S ribosomal RNA [K01985]
SAAG_03061: 5S ribosomal RNA [K01985]
SAAG_02084: 30S ribosomal protein S1 [K02945]
SAAG_01854: 30S ribosomal protein S2 [K02967]
SAAG_00073: 30S ribosomal protein S3 [K02982]
SAAG_01622: 30S ribosomal protein S4 [K02986]
SAAG_00062: 30S ribosomal protein S5 [K02988]
SAAG_00853: 30S ribosomal protein S6 [K02990]
SAAG_00964: 30S ribosomal protein S7 [K02992]
SAAG_00065: 30S ribosomal protein S8 [K02994]
SAAG_00046: 30S ribosomal protein S9 [K02996]
SAAG_00080: 30S ribosomal protein S10 [K02946]
SAAG_00054: 30S ribosomal protein S11 [K02948]
SAAG_00963: 30S ribosomal protein S12 [K02950]
SAAG_00055: 30S ribosomal protein S13 [K02952]
SAAG_00066: 30S ribosomal protein S14 [K02954]
SAAG_01947: 30S ribosomal protein S14 [K02954]
SAAG_01871: 30S ribosomal protein S15 [K02956]
SAAG_01836: 30S ribosomal protein S16 [K02959]
SAAG_00070: 30S ribosomal protein S17 [K02961]
SAAG_00855: 30S ribosomal protein S18 [K02963]
SAAG_00075: 30S ribosomal protein S19 [K02965]
SAAG_01499: 30S ribosomal protein S20 [K02968]
SAAG_01489: 30S ribosomal protein S21 [K02970]
SAAG_00956: 50S ribosomal protein L1 [K02863]
SAAG_00076: 50S ribosomal protein L2 [K02886]
SAAG_00079: 50S ribosomal protein L3 [K02906]
SAAG_00078: 50S ribosomal protein L4 [K02926]
SAAG_00067: 50S ribosomal protein L5 [K02931]
SAAG_00064: 50S ribosomal protein L6 [K02933]
SAAG_00962: large subunit 50S ribosomal protein L7A [K07590]
SAAG_00555: 50S ribosomal protein L9 [K02939]
SAAG_00957: 50S ribosomal protein L10 [K02864]
SAAG_00955: 50S ribosomal protein L11 [K02867]
SAAG_00958: 50S ribosomal protein L7/L12 [K02935]
SAAG_00047: 50S ribosomal protein L13 [K02871]
SAAG_00069: 50S ribosomal protein L14 [K02874]
SAAG_00060: 50S ribosomal protein L15 [K02876]
SAAG_00072: 50S ribosomal protein L16 [K02878]
SAAG_00052: 50S ribosomal protein L17 [K02879]
SAAG_00063: 50S ribosomal protein L18 [K02881]
SAAG_01839: 50S ribosomal protein L19 [K02884]
SAAG_01583: 50S ribosomal protein L20 [K02887]
SAAG_01560: 50S ribosomal protein L21 [K02888]
SAAG_00074: 50S ribosomal protein L22 [K02890]
SAAG_00077: 50S ribosomal protein L23 [K02892]
SAAG_00068: 50S ribosomal protein L24 [K02895]
SAAG_01558: 50S ribosomal protein L27 [K02899]
SAAG_01821: 50S ribosomal protein L28 [K02902]
SAAG_00071: 50S ribosomal protein L29 [K02904]
SAAG_00061: 50S ribosomal protein L30 [K02907]
SAAG_02334: 50S ribosomal protein L31 [K02909]
SAAG_02236: 50S ribosomal protein L32 [K02911]
SAAG_00952: 50S ribosomal protein L33 [K02913]
SAAG_01465: 50S ribosomal protein L33 [K02913]
SAAG_01946: 50S ribosomal protein L33 [K02913]
SAAG_00540: 50S ribosomal protein L34 [K02914]
SAAG_01584: 50S ribosomal protein L35 [K02916]
SAAG_00056: 50S ribosomal protein L36 [K02919]
